Transport, extracellular in Bacillus mycoides AH621 (part 2 of 2)
Subsystem of AGORA2 Bacillus mycoides AH621, a genome-scale metabolic model of Bacillus mycoides AH621, version 2.01. It holds 202 reactions and 264 genes.

- ATP [cytosol] + Glycyl-L-glutamate [extracellular space] + H2O [cytosol] => ADP [cytosol] + Glycyl-L-glutamate [cytosol] + H+ [cytosol] + phosphate [cytosol]. Glycyl-L-glutamate transport via ABC system, encoded by (BCERE0007_RS04160 or BCERE0007_RS05630 or BCERE0007_RS01070 or BCERE0007_RS00880) or (BCERE0007_RS10845 or BCERE0007_RS03830 or BCERE0007_RS10465 or BCERE0007_RS05620 or BCERE0007_RS04170 or BCERE0007_RS01080) or (BCERE0007_RS00885 or BCERE0007_RS01075 or BCERE0007_RS05625 or BCERE0007_RS04165) or (BCERE0007_RS16345 or BCERE0007_RS01065 or BCERE0007_RS16340 or BCERE0007_RS16335 or BCERE0007_RS05640 or BCERE0007_RS12820 or BCERE0007_RS09480 or BCERE0007_RS04180 or BCERE0007_RS05610 or BCERE0007_RS08380 or BCERE0007_RS01045 or BCERE0007_RS11430 or BCERE0007_RS01040 or BCERE0007_RS04015). MetaNetX MNXR66729.
- Glycylleucine [extracellular space] + H+ [extracellular space] => Glycylleucine [cytosol] + H+ [cytosol]. Transport of Glycylleucine by the Apical Pept1 Amino Acid Transporters, encoded by (BCERE0007_RS01070 or BCERE0007_RS00880 or BCERE0007_RS04160 or BCERE0007_RS05630) or (BCERE0007_RS10845 or BCERE0007_RS03830 or BCERE0007_RS05620 or BCERE0007_RS10465 or BCERE0007_RS04170 or BCERE0007_RS01080) or (BCERE0007_RS01075 or BCERE0007_RS00885 or BCERE0007_RS04165 or BCERE0007_RS05625) or (BCERE0007_RS12820 or BCERE0007_RS05640 or BCERE0007_RS16340 or BCERE0007_RS16335 or BCERE0007_RS01065 or BCERE0007_RS16345 or BCERE0007_RS05610 or BCERE0007_RS08380 or BCERE0007_RS04180 or BCERE0007_RS09480 or BCERE0007_RS01040 or BCERE0007_RS11430 or BCERE0007_RS04015 or BCERE0007_RS01045). MetaNetX MNXR100350.
- ATP [cytosol] + Glycyl-L-methionine [extracellular space] + H2O [cytosol] => ADP [cytosol] + Glycyl-L-methionine [cytosol] + H+ [cytosol] + phosphate [cytosol]. Glycyl-L-methionine transport via ABC system, encoded by (BCERE0007_RS05630 or BCERE0007_RS04160 or BCERE0007_RS01070 or BCERE0007_RS00880) or (BCERE0007_RS10465 or BCERE0007_RS05620 or BCERE0007_RS01080 or BCERE0007_RS04170 or BCERE0007_RS03830 or BCERE0007_RS10845) or (BCERE0007_RS05625 or BCERE0007_RS04165 or BCERE0007_RS00885 or BCERE0007_RS01075) or (BCERE0007_RS08380 or BCERE0007_RS05610 or BCERE0007_RS04180 or BCERE0007_RS09480 or BCERE0007_RS11430 or BCERE0007_RS04015 or BCERE0007_RS01040 or BCERE0007_RS01045 or BCERE0007_RS12820 or BCERE0007_RS16340 or BCERE0007_RS16335 or BCERE0007_RS05640 or BCERE0007_RS01065 or BCERE0007_RS16345). MetaNetX MNXR66730.
- ATP [cytosol] + Glycylphenylalanine [extracellular space] + H2O [cytosol] => ADP [cytosol] + Glycylphenylalanine [cytosol] + H+ [cytosol] + phosphate [cytosol]. Glycyl-L-phenylalanine transport via ABC system, encoded by (BCERE0007_RS00880 or BCERE0007_RS01070 or BCERE0007_RS05630 or BCERE0007_RS04160) or (BCERE0007_RS01080 or BCERE0007_RS04170 or BCERE0007_RS10465 or BCERE0007_RS05620 or BCERE0007_RS10845 or BCERE0007_RS03830) or (BCERE0007_RS00885 or BCERE0007_RS01075 or BCERE0007_RS05625 or BCERE0007_RS04165) or (BCERE0007_RS16340 or BCERE0007_RS05640 or BCERE0007_RS16335 or BCERE0007_RS12820 or BCERE0007_RS16345 or BCERE0007_RS01065 or BCERE0007_RS04015 or BCERE0007_RS11430 or BCERE0007_RS01040 or BCERE0007_RS01045 or BCERE0007_RS04180 or BCERE0007_RS05610 or BCERE0007_RS08380 or BCERE0007_RS09480). MetaNetX MNXR29610.
- ATP [cytosol] + Glycylproline [extracellular space] + H2O [cytosol] => ADP [cytosol] + Glycylproline [cytosol] + H+ [cytosol] + phosphate [cytosol]. Glycyl-L-proline transport via ABC system, encoded by (BCERE0007_RS04160 or BCERE0007_RS05630 or BCERE0007_RS01070 or BCERE0007_RS00880) or (BCERE0007_RS01080 or BCERE0007_RS04170 or BCERE0007_RS10465 or BCERE0007_RS05620 or BCERE0007_RS03830 or BCERE0007_RS10845) or (BCERE0007_RS04165 or BCERE0007_RS05625 or BCERE0007_RS01075 or BCERE0007_RS00885) or (BCERE0007_RS01065 or BCERE0007_RS16345 or BCERE0007_RS12820 or BCERE0007_RS16340 or BCERE0007_RS05640 or BCERE0007_RS16335 or BCERE0007_RS01045 or BCERE0007_RS01040 or BCERE0007_RS11430 or BCERE0007_RS04015 or BCERE0007_RS09480 or BCERE0007_RS08380 or BCERE0007_RS05610 or BCERE0007_RS04180). MetaNetX MNXR27780.
- ATP [cytosol] + Glycyl-L-tyrosine [extracellular space] + H2O [cytosol] => ADP [cytosol] + Glycyl-L-tyrosine [cytosol] + H+ [cytosol] + phosphate [cytosol]. Glycyl-L-tyrosine transport via ABC system, encoded by (BCERE0007_RS00880 or BCERE0007_RS01070 or BCERE0007_RS04160 or BCERE0007_RS05630) or (BCERE0007_RS10465 or BCERE0007_RS05620 or BCERE0007_RS01080 or BCERE0007_RS04170 or BCERE0007_RS03830 or BCERE0007_RS10845) or (BCERE0007_RS05625 or BCERE0007_RS04165 or BCERE0007_RS00885 or BCERE0007_RS01075) or (BCERE0007_RS01045 or BCERE0007_RS11430 or BCERE0007_RS01040 or BCERE0007_RS04015 or BCERE0007_RS09480 or BCERE0007_RS08380 or BCERE0007_RS05610 or BCERE0007_RS04180 or BCERE0007_RS01065 or BCERE0007_RS16345 or BCERE0007_RS12820 or BCERE0007_RS16340 or BCERE0007_RS05640 or BCERE0007_RS16335). MetaNetX MNXR29611.
- Glycine [extracellular space] + H+ [extracellular space] <=> Glycine [cytosol] + H+ [cytosol]. Glycine Reversible Transport via Proton Symport, encoded by BCERE0007_RS03045. MetaNetX MNXR100368.
- H2O [extracellular space] <=> H2O [cytosol]. H2O Transport via Diffusion, no gene assigned. MetaNetX MNXR98641.
- Hydrogen sulfide [extracellular space] <=> Hydrogen sulfide [cytosol]. h2s transport (diffusion), no gene assigned. MetaNetX MNXR31666.
- ATP [cytosol] + H2O [cytosol] + Protoheme [extracellular space] => ADP [cytosol] + H+ [cytosol] + Protoheme [cytosol] + phosphate [cytosol]. Heme transport via ABC system (EC 3.6.3.41), no gene assigned. MetaNetX MNXR76153.
- ATP [cytosol] + H2O [cytosol] + Hg2+ [cytosol] => ADP [cytosol] + H+ [cytosol] + Hg2+ [extracellular space] + phosphate [cytosol]. Mercury (Hg+2) ABC transporter, encoded by BCERE0007_RS02080 or BCERE0007_RS10870 or BCERE0007_RS17615. MetaNetX MNXR2956.
- H+ [extracellular space] + L-histidine [extracellular space] <=> H+ [cytosol] + L-histidine [cytosol]. L-histidine reversible transport via proton symport, no gene assigned. MetaNetX MNXR2972.
- Hypoxanthine [extracellular space] => Hypoxanthine [cytosol]. Hypoxanthine transport irreversible, encoded by BCERE0007_RS03040 or BCERE0007_RS03565.
- ATP [cytosol] + H2O [cytosol] + L-isoleucine [extracellular space] => ADP [cytosol] + H+ [cytosol] + L-isoleucine [cytosol] + phosphate [cytosol]. L-isoleucine transport via ABC system, encoded by 526972.3.2778_22.peg or 526972.3.2779_25.peg or 526972.3.2780_24.peg or 526972.3.2781_23.peg or 526972.3.2782_26.peg. MetaNetX MNXR3094.
- H+ [extracellular space] + L-isoleucine [extracellular space] <=> H+ [cytosol] + L-isoleucine [cytosol]. L-isoleucine reversible transport via proton symport, encoded by BCERE0007_RS03835 or BCERE0007_RS08855 or BCERE0007_RS20925 or BCERE0007_RS06685 or BCERE0007_RS09595 or BCERE0007_RS03060 or BCERE0007_RS27450. MetaNetX MNXR3095.
- L-isoleucine [extracellular space] + Sodium [extracellular space] => L-isoleucine [cytosol] + Sodium [cytosol]. Transport of L-Isoleucine  via Sodium Symport, encoded by 526972.3.1083_27.peg or 526972.3.1397_28.peg or 526972.3.1398_27.peg or 526972.3.1586_27.peg or 526972.3.2264_27.peg or 526972.3.2743_27.peg or 526972.3.2895_27.peg or 526972.3.5314_27.peg. MetaNetX MNXR100823.
- H+ [extracellular space] + Inosine [extracellular space] <=> H+ [cytosol] + Inosine [cytosol]. Inosine Transport in via Proton Symport, Reversible, encoded by BCERE0007_RS23460. MetaNetX MNXR100850.
- Isoniazid [extracellular space] <=> Isoniazid [cytosol]. Isoniazid permease, no gene assigned.
- ATP [cytosol] + H2O [cytosol] + L-leucine [extracellular space] => ADP [cytosol] + H+ [cytosol] + L-leucine [cytosol] + phosphate [cytosol]. L-leucine transport via ABC system, encoded by 526972.3.2778_22.peg or 526972.3.2779_25.peg or 526972.3.2780_24.peg or 526972.3.2781_23.peg or 526972.3.2782_26.peg. MetaNetX MNXR3222.
- H+ [extracellular space] + L-leucine [extracellular space] <=> H+ [cytosol] + L-leucine [cytosol]. L-leucine reversible transport via proton symport, encoded by BCERE0007_RS20925 or BCERE0007_RS08855 or BCERE0007_RS03835 or BCERE0007_RS06685 or BCERE0007_RS03060 or BCERE0007_RS09595 or BCERE0007_RS27450. MetaNetX MNXR3223.
- L-leucine [extracellular space] + Sodium [extracellular space] => L-leucine [cytosol] + Sodium [cytosol]. Transport of L-Leucine via Sodium Symport, encoded by 526972.3.1083_27.peg or 526972.3.1397_28.peg or 526972.3.1398_27.peg or 526972.3.1586_27.peg or 526972.3.2264_27.peg or 526972.3.2743_27.peg or 526972.3.2895_27.peg or 526972.3.5314_27.peg. MetaNetX MNXR101056.
- H+ [extracellular space] + L-lactate [extracellular space] <=> H+ [cytosol] + L-lactate [cytosol]. L-Lactate Reversible Transport via Proton Symport, encoded by BCERE0007_RS02875 or WP_002029741.1 or WP_002016180.1 or BCERE0007_RS24165 or BCERE0007_RS05915. MetaNetX MNXR101277.
- ATP [cytosol] + H2O [cytosol] + Maltohexaose [extracellular space] => ADP [cytosol] + H+ [cytosol] + Maltohexaose [cytosol] + phosphate [cytosol]. maltohexaose transport via ABC system, encoded by BCERE0007_RS18145 or BCERE0007_RS18150 or BCERE0007_RS18125 or BCERE0007_RS18140. MetaNetX MNXR55687.
- ATP [cytosol] + H2O [cytosol] + maltotriose [extracellular space] => ADP [cytosol] + H+ [cytosol] + maltotriose [cytosol] + phosphate [cytosol]. Maltotriose transport via ABC system (EC 3.6.3), encoded by BCERE0007_RS18125 and BCERE0007_RS18145 and BCERE0007_RS18140 and BCERE0007_RS18150. MetaNetX MNXR55689.
- ATP [cytosol] + H2O [cytosol] + Maltose [extracellular space] => ADP [cytosol] + H+ [cytosol] + Maltose [cytosol] + phosphate [cytosol]. maltose transport via ABC system (EC 3.6.3.19), encoded by BCERE0007_RS18125 or (BCERE0007_RS13370 or BCERE0007_RS08625) or (BCERE0007_RS18140 and BCERE0007_RS18150 and BCERE0007_RS18145). MetaNetX MNXR3403.
- Maltose [extracellular space] + Phosphoenolpyruvate [cytosol] => Maltose 6-phosphate [cytosol] + Pyruvate [cytosol]. maltose transport via PEP:Pyr PTS, encoded by BCERE0007_RS18560 and BCERE0007_RS26270 and BCERE0007_RS26270 and unknown gene. MetaNetX MNXR3404.
- D-Mannose [extracellular space] + Phosphoenolpyruvate [cytosol] => D-Mannose 6-phosphate [cytosol] + Pyruvate [cytosol]. D-mannose transport via PEP:Pyr PTS, encoded by BCERE0007_RS18560 and unknown genes. MetaNetX MNXR3429.
- methanol [extracellular space] <=> methanol [cytosol]. Methanol Diffusion, no gene assigned. MetaNetX MNXR101464.
- ATP [cytosol] + H2O [cytosol] + L-methionyl-L-alanine [extracellular space] => ADP [cytosol] + H+ [cytosol] + L-methionyl-L-alanine [cytosol] + phosphate [cytosol]. L-methionyl-L-alanine transport via ABC system, encoded by (BCERE0007_RS04160 or BCERE0007_RS05630 or BCERE0007_RS00880 or BCERE0007_RS01070) or (BCERE0007_RS10845 or BCERE0007_RS03830 or BCERE0007_RS04170 or BCERE0007_RS01080 or BCERE0007_RS05620 or BCERE0007_RS10465) or (BCERE0007_RS00885 or BCERE0007_RS01075 or BCERE0007_RS05625 or BCERE0007_RS04165) or (BCERE0007_RS16345 or BCERE0007_RS01065 or BCERE0007_RS05640 or BCERE0007_RS16340 or BCERE0007_RS16335 or BCERE0007_RS12820 or BCERE0007_RS09480 or BCERE0007_RS04180 or BCERE0007_RS05610 or BCERE0007_RS08380 or BCERE0007_RS01045 or BCERE0007_RS01040 or BCERE0007_RS11430 or BCERE0007_RS04015). MetaNetX MNXR79907.
- ATP [cytosol] + H2O [cytosol] + D-Methionine [extracellular space] => ADP [cytosol] + H+ [cytosol] + D-Methionine [cytosol] + phosphate [cytosol]. D-methionine transport via ABC system, encoded by (BCERE0007_RS00770 or BCERE0007_RS01455 or BCERE0007_RS23080) and (BCERE0007_RS23070 or BCERE0007_RS23075 or WP_002015934.1 or WP_002010039.1 or WP_002015935.1 or BCERE0007_RS01460 or BCERE0007_RS00760) and unknown gene. MetaNetX MNXR3489.
- ATP [cytosol] + H2O [cytosol] + L-Methionine Sulfoxide [extracellular space] => ADP [cytosol] + H+ [cytosol] + L-Methionine Sulfoxide [cytosol] + phosphate [cytosol]. L-methionine S-oxide transport via ABC system, encoded by unknown gene and (BCERE0007_RS01460 or WP_002015935.1 or WP_002010039.1 or BCERE0007_RS00760 or BCERE0007_RS23070 or BCERE0007_RS23075 or WP_002015934.1) and (BCERE0007_RS00770 or BCERE0007_RS01455 or BCERE0007_RS23080). MetaNetX MNXR3496.
- ATP [cytosol] + H2O [cytosol] + L-methionine-R-sulfoxide [extracellular space] => ADP [cytosol] + H+ [cytosol] + L-methionine-R-sulfoxide [cytosol] + phosphate [cytosol]. L-methionine R-oxide transport via ABC system, encoded by (BCERE0007_RS00770 or BCERE0007_RS01455 or BCERE0007_RS23080) and unknown gene and (WP_002015935.1 or WP_002010039.1 or BCERE0007_RS01460 or BCERE0007_RS00760 or WP_002015934.1 or BCERE0007_RS23070 or BCERE0007_RS23075). MetaNetX MNXR27805.
- ATP [cytosol] + H2O [cytosol] + L-methionine [extracellular space] => ADP [cytosol] + H+ [cytosol] + L-methionine [cytosol] + phosphate [cytosol]. L-methionine transport via ABC system, encoded by 526972.3.2731_25.peg or 526972.3.2732_23.peg or 526972.3.2733_24.peg or 526972.3.3483_26.peg or 526972.3.3484_27.peg or 526972.3.3485_28.peg or 526972.3.535_23.peg or 526972.3.536_24.peg or 526972.3.537_25.peg or 526972.3.5763_25.peg or 526972.3.5764_25.peg or 526972.3.5765_24.peg or 526972.3.5766_23.peg. MetaNetX MNXR3503.
- H+ [extracellular space] + L-methionine [extracellular space] <=> H+ [cytosol] + L-methionine [cytosol]. L-methionine reversible transport via proton symport, encoded by 526972.3.2272.peg.
- Menaquinone 8 [cytosol] <=> Menaquinone 8 [extracellular space]. Menaquinone Secretion/ Uptake (Menaquinone 8), no gene assigned.
- D-Mannitol [extracellular space] + Phosphoenolpyruvate [cytosol] => D-Mannitol 1-phosphate [cytosol] + Pyruvate [cytosol]. mannitol transport via PEP:Pyr PTS, encoded by unknown genes and BCERE0007_RS18560 and unknown genes. MetaNetX MNXR38088.
- H+ [extracellular space] + Mn2+ [extracellular space] => H+ [cytosol] + Mn2+ [cytosol]. manganese transport in via proton symport, encoded by BCERE0007_RS08355. MetaNetX MNXR69476.
- ATP [cytosol] + H2O [cytosol] + Molybdate [extracellular space] => ADP [cytosol] + H+ [cytosol] + Molybdate [cytosol] + phosphate [cytosol]. molybdate transport via ABC system (EC 3.6.3.29), encoded by BCERE0007_RS01005. MetaNetX MNXR3623.
- Menaquinone 7 [cytosol] => Menaquinone 7 [extracellular space]. Menaquinone 7 secretion, no gene assigned.
- Nicotinate [extracellular space] => Nicotinate [cytosol]. Uptake of Nicotinic Acid, encoded by 526972.3.400.peg. MetaNetX MNXR3743.
- H+ [extracellular space] + Sodium [cytosol] <=> H+ [cytosol] + Sodium [extracellular space]. Sodium Proton Antiporter (H:Na Is 1:1), encoded by (BCERE0007_RS21985 or BCERE0007_RS20850) or (BCERE0007_RS03900 or BCERE0007_RS23345) or BCERE0007_RS03225 or ((BCERE0007_RS01850 or WP_002014978.1 or WP_002012096.1 or WP_002010164.1) and BCERE0007_RS03225). MetaNetX MNXR101803.
- Ammonium [extracellular space] <=> Ammonium [cytosol]. Transport of Ammonium ion (EC 3.2.1.18), no gene assigned. MetaNetX MNXR82602.
- NMN [extracellular space] => NMN [cytosol]. NMN permease, encoded by 526972.3.3281_8.peg. MetaNetX MNXR3830.
- H+ [extracellular space] + Nitrite [extracellular space] <=> H+ [cytosol] + Nitrite [cytosol]. nitrite transport in via proton symport, reversible, encoded by BCERE0007_RS06395. MetaNetX MNXR101984.
- O2 [extracellular space] => O2 [cytosol]. O2 transport in via diffusion, no gene assigned.
- H+ [extracellular space] + octadecanoate (n-C18:0) [extracellular space] => H+ [cytosol] + octadecanoate (n-C18:0) [cytosol]. Octadecanoate transport via proton symport, no gene assigned. MetaNetX MNXR3943.
- octadecanoate (n-C18:0) [extracellular space] <=> octadecanoate (n-C18:0) [cytosol]. Fatty Acid Transport via Diffusion, no gene assigned. MetaNetX MNXR3942.
- H+ [extracellular space] + Orotate [extracellular space] => H+ [cytosol] + Orotate [cytosol]. Orotate Transporter, no gene assigned.
- oxalate(2-) [cytosol] => oxalate(2-) [extracellular space]. Oxalate secretion by diffusion, no gene assigned.
- ATP [cytosol] + H2O [cytosol] + Lead [cytosol] => ADP [cytosol] + H+ [cytosol] + Lead [extracellular space] + phosphate [cytosol]. Lead (Pb+2) ABC transporter, encoded by BCERE0007_RS02080 or BCERE0007_RS10870 or BCERE0007_RS17615. MetaNetX MNXR94339.
- H+ [extracellular space] + L-phenylalanine [extracellular space] <=> H+ [cytosol] + L-phenylalanine [cytosol]. L-phenylalanine reversible transport via proton symport, no gene assigned. MetaNetX MNXR29122.
- Pimelate [extracellular space] <=> Pimelate [cytosol]. pimelate transport via diffusion, reversible, no gene assigned.
- ATP [cytosol] + H2O [cytosol] + phosphate [extracellular space] => ADP [cytosol] + H+ [cytosol] + 2 phosphate [cytosol]. phosphate transport via ABC system (EC 3.6.3.27), encoded by (BCERE0007_RS19665 or BCERE0007_RS03305) and BCERE0007_RS19650 and (BCERE0007_RS03310 or BCERE0007_RS19660) and (BCERE0007_RS03315 or BCERE0007_RS19655). MetaNetX MNXR4293.
- H+ [extracellular space] + phosphate [extracellular space] => H+ [cytosol] + phosphate [cytosol]. PIt6b irreversible, encoded by BCERE0007_RS06630.
- 3 Sodium [extracellular space] + phosphate [extracellular space] => 3 Sodium [cytosol] + phosphate [cytosol]. PIt7ir, encoded by BCERE0007_RS03745.
- Sodium [extracellular space] + (R)-Pantothenate [extracellular space] => Sodium [cytosol] + (R)-Pantothenate [cytosol]. Pantothenate sodium symporter, encoded by 526972.3.4312.peg or 526972.3.4387_1.peg. MetaNetX MNXR103054.
- H+ [cytosol] + Diphosphate [cytosol] => H+ [extracellular space] + Diphosphate [extracellular space]. Diphosphate export via proton symport, encoded by BCERE0007_RS06630. MetaNetX MNXR29077.
- L-proline [extracellular space] <=> L-proline [cytosol]. Transport of Proline via Pat4, encoded by BCERE0007_RS15820 or BCERE0007_RS13470. MetaNetX MNXR4457.
- H+ [extracellular space] + L-proline [extracellular space] => H+ [cytosol] + L-proline [cytosol]. L proline transport in via proton symport, encoded by BCERE0007_RS15820 or BCERE0007_RS13470.
- Sodium [extracellular space] + L-proline [extracellular space] => Sodium [cytosol] + L-proline [cytosol]. Na+/Proline-L Symporter, encoded by BCERE0007_RS05870. MetaNetX MNXR103197.
- ATP [cytosol] + H2O [cytosol] + Putrescine [extracellular space] => ADP [cytosol] + H+ [cytosol] + phosphate [cytosol] + Putrescine [cytosol]. Putrescine-ABC transport (EC 3.6.3.31), encoded by unknown genes and BCERE0007_RS06085 and BCERE0007_RS06095 and BCERE0007_RS06090 and BCERE0007_RS06080. MetaNetX MNXR29076.
- H+ [extracellular space] + Riboflavin [extracellular space] <=> H+ [cytosol] + Riboflavin [cytosol]. riboflavin transport in via proton symport reversible, encoded by BCERE0007_RS07065. MetaNetX MNXR4624.
- ATP [cytosol] + H2O [cytosol] + Riboflavin [extracellular space] => ADP [cytosol] + H+ [cytosol] + phosphate [cytosol] + Riboflavin [cytosol]. Riboflavin Transport (ATP Dependent), encoded by 526972.3.2342.peg. MetaNetX MNXR104031.
- Phosphoenolpyruvate [cytosol] + Salicin [extracellular space] => Pyruvate [cytosol] + Salicin 6-phosphate [cytosol]. salicin transport via PEP:Pyr PTS, encoded by unknown gene and BCERE0007_RS27475 and BCERE0007_RS27475 and BCERE0007_RS18560 and BCERE0007_RS27475. MetaNetX MNXR55898.
- Phosphoenolpyruvate [cytosol] + D-glucitol [extracellular space] => Pyruvate [cytosol] + D-Sorbitol 6-phosphate [cytosol]. D sorbitol transport via PEPPyr PTS, encoded by unknown genes and BCERE0007_RS18560 and unknown genes. MetaNetX MNXR4785.
- H+ [extracellular space] + sulfate [extracellular space] <=> H+ [cytosol] + sulfate [cytosol]. sulfate transport in via proton symport, encoded by BCERE0007_RS03210 or BCERE0007_RS04305. MetaNetX MNXR4870.
- ATP [cytosol] + H2O [cytosol] + Spermidine [extracellular space] => ADP [cytosol] + H+ [cytosol] + phosphate [cytosol] + Spermidine [cytosol]. spermidine transport via ABC system (EC 3.6.3.31), encoded by unknown gene and BCERE0007_RS06095 and BCERE0007_RS06080 and BCERE0007_RS06090 and BCERE0007_RS06085 and unknown genes. MetaNetX MNXR29075.
- H+ [extracellular space] + Succinate [extracellular space] <=> H+ [cytosol] + Succinate [cytosol]. succinate transport via proton symport, no gene assigned. MetaNetX MNXR4949.
- Phosphoenolpyruvate [cytosol] + Sucrose [extracellular space] => Pyruvate [cytosol] + Sucrose 6-phosphate [cytosol]. sucrose transport via PEP:Pyr PTS (EC 2.7.1.69), encoded by unknown gene and BCERE0007_RS03595 and BCERE0007_RS18560 and BCERE0007_RS03595. MetaNetX MNXR4963.
- ATP [cytosol] + H2O [cytosol] + sulfate [extracellular space] => ADP [cytosol] + H+ [cytosol] + phosphate [cytosol] + sulfate [cytosol]. sulfate transport via ABC system (EC 3.6.3.25), encoded by BCERE0007_RS05175 and BCERE0007_RS05185 and BCERE0007_RS05170 and BCERE0007_RS05180. MetaNetX MNXR4968.
- H+ [extracellular space] + Thymidine [extracellular space] <=> H+ [cytosol] + Thymidine [cytosol]. Thymidine Transport in via Proton Symport Reversible, encoded by BCERE0007_RS23460. MetaNetX MNXR5042.
- ATP [cytosol] + H2O [cytosol] + Thiamin [extracellular space] => ADP [cytosol] + H+ [cytosol] + phosphate [cytosol] + Thiamin [cytosol]. thiamine transport via ABC system, encoded by 526972.3.1508_25.peg or 526972.3.1509_24.peg or 526972.3.1510_23.peg or 526972.3.5575_25.peg or 526972.3.5576_24.peg or 526972.3.788_25.peg or 526972.3.789_23.peg or 526972.3.790_24.peg. MetaNetX MNXR5051.
- H+ [cytosol] + Thiamin [extracellular space] <=> H+ [extracellular space] + Thiamin [cytosol]. Thiamine Transport in via Proton Antiport, no gene assigned. MetaNetX MNXR104829.
- H+ [extracellular space] + L-threonine [extracellular space] <=> H+ [cytosol] + L-threonine [cytosol]. L-threonine reversible transport via proton symport, no gene assigned. MetaNetX MNXR5067.
- Phosphoenolpyruvate [cytosol] + Trehalose [extracellular space] => Pyruvate [cytosol] + alpha,alpha-Trehalose 6-phosphate [cytosol]. trehalose transport via PEP:Pyr PTS (EC 2.7.1.69), encoded by unknown gene and BCERE0007_RS02990 and BCERE0007_RS02990 and BCERE0007_RS18560. MetaNetX MNXR5126.
- H+ [extracellular space] + L-tryptophan [extracellular space] <=> H+ [cytosol] + L-tryptophan [cytosol]. L-tryptophan reversible transport via proton symport, no gene assigned. MetaNetX MNXR5145.
- ATP [cytosol] + H2O [cytosol] + thiosulfate(2-) [extracellular space] => ADP [cytosol] + H+ [cytosol] + phosphate [cytosol] + thiosulfate(2-) [cytosol]. thiosulfate transport via ABC system (EC 3.6.3.25), encoded by BCERE0007_RS05170 or BCERE0007_RS05185. MetaNetX MNXR5156.
- H+ [extracellular space] + tetradecanoate (n-C14:0) [extracellular space] => H+ [cytosol] + tetradecanoate (n-C14:0) [cytosol]. Tetradecanoate transport via proton symport, no gene assigned. MetaNetX MNXR5159.
- tetradecanoate (n-C14:0) [extracellular space] <=> tetradecanoate (n-C14:0) [cytosol]. Tetradecanoate (Transport), no gene assigned. MetaNetX MNXR99092.
- H+ [extracellular space] + L-tyrosine [extracellular space] <=> H+ [cytosol] + L-tyrosine [cytosol]. L-tyrosine reversible transport via proton symport, no gene assigned. MetaNetX MNXR5180.
- H+ [extracellular space] + uracil [extracellular space] => H+ [cytosol] + uracil [cytosol]. uracil transport in via proton symport, encoded by BCERE0007_RS17775.
- H+ [extracellular space] + Uridine [extracellular space] <=> H+ [cytosol] + Uridine [cytosol]. Uridine Transport in via Proton Symport Reversible, encoded by BCERE0007_RS23460. MetaNetX MNXR5310.
- ATP [cytosol] + H2O [cytosol] + L-valine [extracellular space] => ADP [cytosol] + H+ [cytosol] + phosphate [cytosol] + L-valine [cytosol]. L-valine transport via ABC system, encoded by 526972.3.2778_22.peg or 526972.3.2779_25.peg or 526972.3.2780_24.peg or 526972.3.2781_23.peg or 526972.3.2782_26.peg. MetaNetX MNXR5322.
- H+ [extracellular space] + L-valine [extracellular space] <=> H+ [cytosol] + L-valine [cytosol]. L-valine reversible transport via proton symport, encoded by BCERE0007_RS06685 or BCERE0007_RS20925 or BCERE0007_RS08855 or BCERE0007_RS03835 or BCERE0007_RS27450 or BCERE0007_RS03060 or BCERE0007_RS09595. MetaNetX MNXR5323.
- Sodium [extracellular space] + L-valine [extracellular space] => Sodium [cytosol] + L-valine [cytosol]. L-Valine Transport in via Sodium Symport, encoded by 526972.3.1083_27.peg or 526972.3.1397_28.peg or 526972.3.1398_27.peg or 526972.3.1586_27.peg or 526972.3.2264_27.peg or 526972.3.2743_27.peg or 526972.3.2895_27.peg or 526972.3.5314_27.peg. MetaNetX MNXR105189.
- H+ [extracellular space] + Xanthine [extracellular space] => H+ [cytosol] + Xanthine [cytosol]. xanthine transport in via proton symport, encoded by 526972.3.2472.peg or 526972.3.362.peg or 526972.3.71.peg.
- L-glutamate [extracellular space] + Sodium [extracellular space] => L-glutamate [cytosol] + Sodium [cytosol]. Major Facilitator (Mfs) Tcdb:2.A.18.6.3, encoded by BCERE0007_RS06935 or BCERE0007_RS24115.
- Chloride [extracellular space] <=> Chloride [cytosol]. Major Facilitator(MFS) TCDB:2.A.1.14.6, encoded by WP_002016391.1 or BCERE0007_RS25030. MetaNetX MNXR1218.
- H+ [extracellular space] + L-serine [extracellular space] => H+ [cytosol] + L-serine [cytosol]. Major Facilitator (Mfs) Tcdb:2.A.18.8.1, encoded by BCERE0007_RS03045 or (BCERE0007_RS15315 or BCERE0007_RS15575 or BCERE0007_RS28335).
- L-serine [extracellular space] <=> L-serine [cytosol]. Major Facilitator (Mfs) Tcdb:2.A.1.44.1, encoded by 526972.3.1263_11.peg or 526972.3.4156_11.peg or 526972.3.4210_11.peg. MetaNetX MNXR104354.
- 7-Aminoclonazepam [extracellular space] <=> 7-Aminoclonazepam [cytosol]. 7-Aminoclonazepam transport, reversible, hypothetical reaction, no gene assigned.
- 7-Amino Nitrozepam [extracellular space] <=> 7-Amino Nitrozepam [cytosol]. 7-Amino Nitrozepam transport, reversible, hypothetical reaction, no gene assigned.
- Chloramphenicol [extracellular space] <=> Chloramphenicol [cytosol]. Chloramphenicol transport, reversible, hypothetical reaction, no gene assigned.
- Clonazepam [extracellular space] <=> Clonazepam [cytosol]. Clonazepam transport, reversible, hypothetical reaction, no gene assigned.
- Nitrosochloramphenicol [extracellular space] <=> Nitrosochloramphenicol [cytosol]. Nitrosochloramphenicol transport, reversible, hypothetical reaction, no gene assigned.
- Nitrazepam, Benzalin, Neozepam [extracellular space] <=> Nitrazepam, Benzalin, Neozepam [cytosol]. Nitrazepam transport, reversible, hypothetical reaction, no gene assigned.
- ATP [cytosol] + Cu2+ [extracellular space] + H2O [cytosol] => ADP [cytosol] + Cu2+ [cytosol] + H+ [cytosol] + phosphate [cytosol]. Copper transport via ABC system (EC 3.6.3.4), encoded by BCERE0007_RS17615 or BCERE0007_RS02080 or BCERE0007_RS10870. MetaNetX MNXR19990.
- ATP [cytosol] + Cu2+ [cytosol] + H2O [cytosol] => ADP [cytosol] + Cu2+ [extracellular space] + H+ [cytosol] + phosphate [cytosol]. Copper export via ATPase (EC 3.6.3, 3.6.3.4), encoded by BCERE0007_RS17615 or BCERE0007_RS10870 or BCERE0007_RS02080. MetaNetX MNXR19990.
- H+ [extracellular space] + L-lysine [extracellular space] <=> H+ [cytosol] + L-lysine [cytosol]. L-lysine reversible transport via proton symport, encoded by BCERE0007_RS13655. MetaNetX MNXR3355.
- H+ [extracellular space] + L-lysine [cytosol] => H+ [cytosol] + L-lysine [extracellular space]. L-lysine transport out via proton antiport (cytoplasm to extracellular), encoded by BCERE0007_RS09290 or BCERE0007_RS11120 or BCERE0007_RS07540.
- ATP [cytosol] + H2O [cytosol] + magnesium [extracellular space] => ADP [cytosol] + H+ [cytosol] + magnesium [cytosol] + phosphate [cytosol]. magnesium transport via ABC system (EC 3.6.3.2), no gene assigned. MetaNetX MNXR3513.
- magnesium [cytosol] <=> magnesium [extracellular space]. magnesium transport in/out via permease (no H+), encoded by (WP_002011924.1 or WP_002016493.1 or WP_000932392.1 or WP_002016925.1) or (BCERE0007_RS09525 or BCERE0007_RS18745 or WP_002014933.1). MetaNetX MNXR3516.
- ATP [cytosol] + H2O [cytosol] + D-ribose [cytosol] => ADP [cytosol] + H+ [cytosol] + phosphate [cytosol] + D-ribose [extracellular space]. D-ribose transport out via ABC system, encoded by BCERE0007_RS03160 and BCERE0007_RS03170 and BCERE0007_RS03175 and BCERE0007_RS03165. MetaNetX MNXR69860.
- ATP [cytosol] + H2O [cytosol] + D-ribose [extracellular space] => ADP [cytosol] + H+ [cytosol] + phosphate [cytosol] + D-ribose [cytosol]. D-ribose transport via ABC system (EC 3.6.3.17), encoded by BCERE0007_RS03165 and BCERE0007_RS03175 and BCERE0007_RS03170 and BCERE0007_RS03160. MetaNetX MNXR69860.